A KEGG organism pathway
Organism: Vanderwaltozyma polyspora (Eukaryotes > Fungi > Ascomycetes > Saccharomycetes)
Derived from the reference map by orthology, which does not show that the pathway is active here.

Reaction sequence 1:
(1) alpha-D-Glucose => alpha-D-Glucose 6-phosphate. ATP + alpha-D-Glucose <=> ADP + alpha-D-Glucose 6-phosphate (R01786, EC 2.7.1.1). Catalysed by hexokinase: Kpol_2000p103, Kpol_2002p32, Kpol_507p3.
(2) alpha-D-Glucose 6-phosphate <=> D-Fructose 6-phosphate (R13199, EC 5.3.1.9). Catalysed by glucose-6-phosphate isomerase: Kpol_1024p40.
(3) D-Fructose 6-phosphate => D-Fructose 1,6-bisphosphate. ATP + D-Fructose 6-phosphate <=> ADP + D-Fructose 1,6-bisphosphate (R00756, EC 2.7.1.11). Catalysed by 6-phosphofructokinase 1: Kpol_1018p12, Kpol_1050p72, Kpol_1060p13.
(4) D-Fructose 1,6-bisphosphate <=> Glycerone phosphate + D-Glyceraldehyde 3-phosphate (R01068, EC 4.1.2.13). Catalysed by fructose-bisphosphate aldolase, class II: Kpol_1064p4, Kpol_278p5.
(5) Glycerone phosphate <=> D-Glyceraldehyde 3-phosphate. D-Glyceraldehyde 3-phosphate <=> Glycerone phosphate (R01015, EC 5.3.1.1). Catalysed by triosephosphate isomerase (TIM): Kpol_1071p12.
(6) D-Glyceraldehyde 3-phosphate <=> 3-Phospho-D-glyceroyl phosphate. D-Glyceraldehyde 3-phosphate + Orthophosphate + NAD+ <=> 3-Phospho-D-glyceroyl phosphate + NADH + H+ (R01061, EC 1.2.1.12). Catalysed by glyceraldehyde 3-phosphate dehydrogenase (phosphorylating): Kpol_1060p40.
(7) 3-Phospho-D-glyceroyl phosphate <=> 3-Phospho-D-glycerate. ATP + 3-Phospho-D-glycerate <=> ADP + 3-Phospho-D-glyceroyl phosphate (R01512, EC 2.7.2.3). Catalysed by phosphoglycerate kinase: Kpol_1050p17.
(8) 3-Phospho-D-glycerate <=> 2-Phospho-D-glycerate. 2-Phospho-D-glycerate <=> 3-Phospho-D-glycerate (R01518, EC 5.4.2.11). Catalysed by 2,3-bisphosphoglycerate-dependent phosphoglycerate mutase: Kpol_1045p50, Kpol_543p69.
(9) 2-Phospho-D-glycerate <=> Phosphoenolpyruvate. 2-Phospho-D-glycerate <=> Phosphoenolpyruvate + H2O (R00658, EC 4.2.1.11). Catalysed by enolase 1/2/3: Kpol_1050p87, Kpol_260p5.
(10) Phosphoenolpyruvate => Pyruvate. ATP + Pyruvate <=> ADP + Phosphoenolpyruvate (R00200, EC 2.7.1.40). Catalysed by pyruvate kinase: Kpol_367p8.

Reaction sequence 2:
(1) Acetyl-CoA + Oxaloacetate <=> Citrate. Citrate + CoA <=> Acetyl-CoA + H2O + Oxaloacetate (R00351, EC 2.3.3.1). Catalysed by citrate synthase: Kpol_1014p7, Kpol_354p6.
(2) Citrate => Isocitrate. Citrate <=> cis-Aconitate + H2O (R01325, EC 4.2.1.3). Catalysed by aconitate hydratase: Kpol_1026p29. Then: Isocitrate <=> cis-Aconitate + H2O (R01900, EC 4.2.1.3). Catalysed by aconitate hydratase: Kpol_1026p29. Alternatively: Citrate <=> Isocitrate (R01324, EC 4.2.1.3). Catalysed by aconitate hydratase: Kpol_1026p29.
(3) Isocitrate => 2-Oxoglutarate. Isocitrate + NADP+ <=> Oxalosuccinate + NADPH + H+ (R01899, EC 1.1.1.42). Catalysed by isocitrate dehydrogenase: Kpol_1048p70, Kpol_1055p78. Then: Oxalosuccinate <=> 2-Oxoglutarate + CO2 (R00268, EC 1.1.1.42). Catalysed by isocitrate dehydrogenase: Kpol_1048p70, Kpol_1055p78. Alternatively: Isocitrate + NADP+ <=> 2-Oxoglutarate + CO2 + NADPH + H+ (R00267, EC 1.1.1.42). Catalysed by isocitrate dehydrogenase: Kpol_1048p70, Kpol_1055p78. Alternatively: Isocitrate + NAD+ <=> 2-Oxoglutarate + CO2 + NADH + H+ (R00709, EC 1.1.1.41). Catalysed by isocitrate dehydrogenase (NAD+): Kpol_1039p35, Kpol_440p12, Kpol_543p8.
(4) 2-Oxoglutarate + Enzyme N6-(lipoyl)lysine => [Dihydrolipoyllysine-residue succinyltransferase] S-succinyldihydrolipoyllysine. 2-Oxoglutarate + Thiamin diphosphate <=> 3-Carboxy-1-hydroxypropyl-ThPP + CO2 (R00621, EC 1.2.4.2). Catalysed by 2-oxoglutarate dehydrogenase E1 component: Kpol_1039p16. Then: 3-Carboxy-1-hydroxypropyl-ThPP + Enzyme N6-(lipoyl)lysine <=> [Dihydrolipoyllysine-residue succinyltransferase] S-succinyldihydrolipoyllysine + Thiamin diphosphate (R03316, EC 1.2.4.2). Catalysed by 2-oxoglutarate dehydrogenase E1 component: Kpol_1039p16. Alternatively: 2-Oxoglutarate + Enzyme N6-(lipoyl)lysine <=> [Dihydrolipoyllysine-residue succinyltransferase] S-succinyldihydrolipoyllysine + CO2 (R01700, EC 1.2.4.2). Catalysed by 2-oxoglutarate dehydrogenase E1 component: Kpol_1039p16.
(5) [Dihydrolipoyllysine-residue succinyltransferase] S-succinyldihydrolipoyllysine => Succinyl-CoA + Enzyme N6-(dihydrolipoyl)lysine. Succinyl-CoA + Enzyme N6-(dihydrolipoyl)lysine <=> CoA + [Dihydrolipoyllysine-residue succinyltransferase] S-succinyldihydrolipoyllysine (R02570, EC 2.3.1.61). Catalysed by 2-oxoglutarate dehydrogenase E2 component (dihydrolipoamide succinyltransferase): Kpol_344p5.
(6) Enzyme N6-(dihydrolipoyl)lysine => Enzyme N6-(lipoyl)lysine. Enzyme N6-(dihydrolipoyl)lysine + NAD+ <=> Enzyme N6-(lipoyl)lysine + NADH + H+ (R07618, EC 1.8.1.4). Catalysed by dihydrolipoyl dehydrogenase: Kpol_1011p13.
(7) Succinyl-CoA <=> Succinate. GTP + Succinate + CoA <=> GDP + Orthophosphate + Succinyl-CoA (R00432, EC 6.2.1.4). Catalysed by succinyl-CoA synthetase alpha subunit: Kpol_440p13; succinyl-CoA synthetase beta subunit: Kpol_1050p74. Alternatively: ITP + Succinate + CoA <=> IDP + Orthophosphate + Succinyl-CoA (R00727, EC 6.2.1.4). Catalysed by succinyl-CoA synthetase alpha subunit: Kpol_440p13; succinyl-CoA synthetase beta subunit: Kpol_1050p74.
(8) Succinate <=> Fumarate. Quinone + Succinate <=> Hydroquinone + Fumarate (R02164, EC 1.3.5.1). Catalysed by succinate dehydrogenase (ubiquinone) flavoprotein subunit: Kpol_543p66; succinate dehydrogenase (ubiquinone) iron-sulfur subunit: Kpol_1070p4, Kpol_388p3; succinate dehydrogenase (ubiquinone) cytochrome b560 subunit: Kpol_1018p147; succinate dehydrogenase (ubiquinone) membrane anchor subunit: Kpol_1024p21.
(9) Fumarate <=> (S)-Malate. (S)-Malate <=> Fumarate + H2O (R01082, EC 4.2.1.2). Catalysed by fumarate hydratase, class II: Kpol_1032p4, Kpol_1045p76.
(10) (S)-Malate <=> Oxaloacetate. (S)-Malate + NAD+ <=> Oxaloacetate + NADH + H+ (R00342, EC 1.1.1.37). Catalysed by malate dehydrogenase: Kpol_1020p28, Kpol_1041p28, Kpol_1073p7, Kpol_1076p4.

Reaction sequence 3:
(1) beta-D-Glucose 6-phosphate => D-Glucono-1,5-lactone 6-phosphate. beta-D-Glucose 6-phosphate + NADP+ <=> D-Glucono-1,5-lactone 6-phosphate + NADPH + H+ (R02736, EC 1.1.1.363, 1.1.1.49). Catalysed by glucose-6-phosphate 1-dehydrogenase: Kpol_1015p12. Alternatively: beta-D-Glucose 6-phosphate + NAD+ <=> D-Glucono-1,5-lactone 6-phosphate + NADH + H+ (R10907, EC 1.1.1.363). Catalysed by glucose-6-phosphate 1-dehydrogenase: Kpol_1015p12.
(2) D-Glucono-1,5-lactone 6-phosphate => 6-Phospho-D-gluconate. D-Glucono-1,5-lactone 6-phosphate + H2O <=> 6-Phospho-D-gluconate (R02035, EC 3.1.1.31). Catalysed by 6-phosphogluconolactonase: Kpol_1028p37, Kpol_1050p78, Kpol_325p5.
(3) 6-Phospho-D-gluconate => D-Ribulose 5-phosphate. 6-Phospho-D-gluconate + NADP+ <=> D-Ribulose 5-phosphate + CO2 + NADPH + H+ (R01528, EC 1.1.1.44). Catalysed by 6-phosphogluconate dehydrogenase: Kpol_1067p2. Alternatively: 6-Phospho-D-gluconate + NAD+ <=> D-Ribulose 5-phosphate + CO2 + NADH + H+ (R10221, EC 1.1.1.343). Catalysed by 6-phosphogluconate dehydrogenase: Kpol_1067p2.

Reaction sequence 4:
(1) Acetyl-CoA + Oxaloacetate <=> Citrate. Reaction R00351 (Kpol_1014p7, Kpol_354p6), as in step 1 of reaction sequence 2.
(2) Citrate => cis-Aconitate. Reaction R01325 (Kpol_1026p29), as in step 2 of reaction sequence 2.
(3) cis-Aconitate => Isocitrate. Reaction R01900 (Kpol_1026p29), as in step 2 of reaction sequence 2.
(4) Isocitrate => Glyoxylate. Isocitrate <=> Succinate + Glyoxylate (R00479, EC 4.1.3.1). Catalysed by isocitrate/methylisocitrate lyase: Kpol_1036p1, Kpol_467p7.
(5) Acetyl-CoA + Glyoxylate <=> (S)-Malate. (S)-Malate + CoA <=> Acetyl-CoA + H2O + Glyoxylate (R00472, EC 2.3.3.9). Catalysed by malate synthase: Kpol_505p19.
(6) (S)-Malate <=> Oxaloacetate. Reaction R00342 (Kpol_1020p28, Kpol_1041p28, Kpol_1073p7, Kpol_1076p4), as in step 10 of reaction sequence 2.

Reaction sequence 5:
(1) Glycine + Lipoylprotein <=> [Protein]-S8-aminomethyldihydrolipoyllysine + CO2 (R03425, EC 1.4.4.2). Catalysed by glycine cleavage system P protein (glycine dehydrogenase): Kpol_1002p13.
(2) [Protein]-S8-aminomethyldihydrolipoyllysine + Tetrahydrofolate <=> Dihydrolipoylprotein + 5,10-Methylenetetrahydrofolate + Ammonia (R04125, EC 2.1.2.10). Catalysed by glycine cleavage system T protein (aminomethyltransferase): Kpol_1036p5.
(3) Dihydrolipoylprotein => Lipoylprotein. Dihydrolipoylprotein + NAD+ <=> Lipoylprotein + NADH + H+ (R03815, EC 1.8.1.4). Catalysed by dihydrolipoyl dehydrogenase: Kpol_1011p13.
(4) From the substrate of step 2: Glycine + Tetrahydrofolate => Ammonia + 5,10-Methylenetetrahydrofolate. Glycine + Tetrahydrofolate + NAD+ <=> 5,10-Methylenetetrahydrofolate + Ammonia + CO2 + NADH + H+ (R01221, EC 1.4.1.27). Catalysed by glycine cleavage system P protein (glycine dehydrogenase): Kpol_1002p13; dihydrolipoyl dehydrogenase: Kpol_1011p13; glycine cleavage system T protein (aminomethyltransferase): Kpol_1036p5; glycine cleavage system H protein: Kpol_538p38.

Reaction sequence 6:
(1) 3-Phospho-D-glycerate => 3-Phosphonooxypyruvate. 3-Phospho-D-glycerate + NAD+ <=> 3-Phosphonooxypyruvate + NADH + H+ (R01513, EC 1.1.1.95). Catalysed by D-3-phosphoglycerate dehydrogenase / 2-oxoglutarate reductase: Kpol_387p9, Kpol_411p5.
(2) 3-Phosphonooxypyruvate => O-Phospho-L-serine. O-Phospho-L-serine + 2-Oxoglutarate <=> 3-Phosphonooxypyruvate + L-Glutamate (R04173, EC 2.6.1.52). Catalysed by phosphoserine aminotransferase: Kpol_543p23.
(3) O-Phospho-L-serine => L-Serine. O-Phospho-L-serine + H2O <=> L-Serine + Orthophosphate (R00582, EC 3.1.3.3). Catalysed by phosphoserine phosphatase: Kpol_1050p43.

Reaction sequence 7 (genes listed for only part of it):
(1) beta-D-Glucose 6-phosphate => D-Glucono-1,5-lactone 6-phosphate. Reaction R02736 (Kpol_1015p12), as in step 1 of reaction sequence 3. Alternatively: Reaction R10907 (Kpol_1015p12), as in step 1 of reaction sequence 3.
(2) D-Glucono-1,5-lactone 6-phosphate => 6-Phospho-D-gluconate. Reaction R02035 (Kpol_1028p37, Kpol_1050p78, Kpol_325p5), as in step 2 of reaction sequence 3.
(3) 6-Phospho-D-gluconate => D-Ribulose 5-phosphate. Reaction R01528 (Kpol_1067p2), as in step 3 of reaction sequence 3. Alternatively: Reaction R10221 (Kpol_1067p2), as in step 3 of reaction sequence 3.
(4) D-Ribulose 5-phosphate <=> D-Xylulose 5-phosphate. Reaction R01529. No gene is listed for this step.
(5) From the product of step 3: D-Ribulose 5-phosphate <=> D-Ribose 5-phosphate. D-Ribose 5-phosphate <=> D-Ribulose 5-phosphate (R01056, EC 5.3.1.6). Catalysed by ribose 5-phosphate isomerase A: Kpol_1020p47.
(6) D-Ribose 5-phosphate + D-Xylulose 5-phosphate <=> Sedoheptulose 7-phosphate + D-Glyceraldehyde 3-phosphate. Sedoheptulose 7-phosphate + D-Glyceraldehyde 3-phosphate <=> D-Ribose 5-phosphate + D-Xylulose 5-phosphate (R01641, EC 2.2.1.1). Catalysed by transketolase: Kpol_1006p8, Kpol_1039p57.
(7) Sedoheptulose 7-phosphate + D-Glyceraldehyde 3-phosphate <=> D-Erythrose 4-phosphate + D-Fructose 6-phosphate (R08575, EC 2.2.1.2). Catalysed by transaldolase: Kpol_472p17, Kpol_530p51.
(8) D-Erythrose 4-phosphate + D-Xylulose 5-phosphate <=> D-Fructose 6-phosphate + D-Glyceraldehyde 3-phosphate. D-Fructose 6-phosphate + D-Glyceraldehyde 3-phosphate <=> D-Erythrose 4-phosphate + D-Xylulose 5-phosphate (R01067, EC 2.2.1.1). Catalysed by transketolase: Kpol_1006p8, Kpol_1039p57.
(9) D-Fructose 6-phosphate <=> alpha-D-Glucose 6-phosphate. Reaction R13199 (Kpol_1024p40), as in step 2 of reaction sequence 1.
(10) alpha-D-Glucose 6-phosphate <=> beta-D-Glucose 6-phosphate (R02739, EC 5.3.1.9). Catalysed by glucose-6-phosphate isomerase: Kpol_1024p40.

Reaction sequence 8 (genes listed for only part of it):
(1) CO2 + D-Ribulose 1,5-bisphosphate => 3-Phospho-D-glycerate. Reaction R00024. No gene is listed for this step.
(2) 3-Phospho-D-glycerate <=> 3-Phospho-D-glyceroyl phosphate. Reaction R01512 (Kpol_1050p17), as in step 7 of reaction sequence 1.
(3) 3-Phospho-D-glyceroyl phosphate <=> D-Glyceraldehyde 3-phosphate. Reaction R01061 (Kpol_1060p40), as in step 6 of reaction sequence 1.
(4) D-Glyceraldehyde 3-phosphate <=> Glycerone phosphate. Reaction R01015 (Kpol_1071p12), as in step 5 of reaction sequence 1.
(5) D-Glyceraldehyde 3-phosphate + Glycerone phosphate <=> D-Fructose 1,6-bisphosphate. Reaction R01068 (Kpol_1064p4, Kpol_278p5), as in step 4 of reaction sequence 1.
(6) D-Fructose 1,6-bisphosphate => D-Fructose 6-phosphate. D-Fructose 1,6-bisphosphate + H2O <=> D-Fructose 6-phosphate + Orthophosphate (R00762, EC 3.1.3.11). Catalysed by fructose-1,6-bisphosphatase I: Kpol_483p3.
(7) D-Fructose 6-phosphate + D-Glyceraldehyde 3-phosphate <=> D-Erythrose 4-phosphate + D-Xylulose 5-phosphate. Reaction R01067 (Kpol_1006p8, Kpol_1039p57), as in step 8 of reaction sequence 7.
(8) D-Erythrose 4-phosphate + Glycerone phosphate => Sedoheptulose 1,7-bisphosphate. Sedoheptulose 1,7-bisphosphate <=> Glycerone phosphate + D-Erythrose 4-phosphate (R01829, EC 4.1.2.13). Catalysed by fructose-bisphosphate aldolase, class II: Kpol_1064p4, Kpol_278p5.
(9) From the product of step 7: D-Erythrose 4-phosphate + D-Fructose 6-phosphate <=> Sedoheptulose 7-phosphate + D-Glyceraldehyde 3-phosphate. Reaction R08575 (Kpol_472p17, Kpol_530p51), as in step 7 of reaction sequence 7.
(10) From the product of step 8: Sedoheptulose 1,7-bisphosphate => Sedoheptulose 7-phosphate. Reaction R01845. No gene is listed for this step.
(11) Sedoheptulose 7-phosphate + D-Glyceraldehyde 3-phosphate <=> D-Ribose 5-phosphate + D-Xylulose 5-phosphate. Reaction R01641 (Kpol_1006p8, Kpol_1039p57), as in step 6 of reaction sequence 7.
(12) D-Ribose 5-phosphate <=> D-Ribulose 5-phosphate. Reaction R01056 (Kpol_1020p47), as in step 5 of reaction sequence 7.
(13) From the product of step 11: D-Xylulose 5-phosphate <=> D-Ribulose 5-phosphate. Reaction R01529. No gene is listed for this step.
(14) D-Ribulose 5-phosphate => D-Ribulose 1,5-bisphosphate. Reaction R01523. No gene is listed for this step.

Reaction sequence 9 (genes listed for only part of it):
(1) D-Ribulose 1,5-bisphosphate => 2-Phosphoglycolate + 3-Phospho-D-glycerate. Reaction R03140. No gene is listed for this step.
(2) 2-Phosphoglycolate => Glycolate. Reaction R01334. No gene is listed for this step.
(3) Glycolate + Oxygen => Glyoxylate + Hydrogen peroxide. Reaction R00475. No gene is listed for this step.
(4) Hydrogen peroxide => Oxygen. 2 Hydrogen peroxide <=> Oxygen + 2 H2O (R00009, EC 1.11.1.6). Catalysed by catalase: Kpol_284p1, Kpol_333p5.
(5) From the product of step 3: Glyoxylate + L-Glutamate => 2-Oxoglutarate + Glycine. Glycine + 2-Oxoglutarate <=> Glyoxylate + L-Glutamate (R00372, EC 2.6.1.44). Catalysed by alanine-glyoxylate transaminase / serine-glyoxylate transaminase / serine-pyruvate transaminase: Kpol_1035p37.
Alternative to step 5: Glyoxylate => Glycine. L-Alanine + Glyoxylate <=> Pyruvate + Glycine (R00369, EC 2.6.1.44). Catalysed by alanine-glyoxylate transaminase / serine-glyoxylate transaminase / serine-pyruvate transaminase: Kpol_1035p37.
(6) Glycine => L-Serine. 5,10-Methylenetetrahydrofolate + Glycine + H2O <=> Tetrahydrofolate + L-Serine (R00945, EC 2.1.2.1). Catalysed by glycine hydroxymethyltransferase: Kpol_1035p36, Kpol_1058p20.
(7) L-Serine + Glyoxylate <=> Hydroxypyruvate + Glycine (R00588, EC 2.6.1.45). Catalysed by alanine-glyoxylate transaminase / serine-glyoxylate transaminase / serine-pyruvate transaminase: Kpol_1035p37.
(8) Hydroxypyruvate => D-Glycerate. Reaction R01388 or R01392. No gene is listed for this step.
(9) D-Glycerate => 3-Phospho-D-glycerate. ATP + D-Glycerate <=> ADP + 3-Phospho-D-glycerate (R01514, EC 2.7.1.31). Catalysed by D-glycerate 3-kinase: Kpol_1050p38.
(10) From the product of step 7: Glycine => Ammonia. Reaction R01221 (Kpol_1002p13, Kpol_1011p13, Kpol_1036p5, Kpol_538p38), as in step 4 of reaction sequence 5.

Reaction sequence 10 (genes listed for only part of it):
(1) Propanoyl-CoA => Propenoyl-CoA. Propanoyl-CoA + Oxygen <=> Propenoyl-CoA + Hydrogen peroxide (R12356, EC 1.3.3.6). Catalysed by acyl-CoA oxidase: Kpol_1035p54.
(2) Propenoyl-CoA => 3-Hydroxypropionyl-CoA. 3-Hydroxypropionyl-CoA <=> Propenoyl-CoA + H2O (R03045, EC 4.2.1.-). Catalysed by multifunctional beta-oxidation protein: Kpol_348p3.
(3) 3-Hydroxypropionyl-CoA => 3-Hydroxypropanoate. 3-Hydroxypropanoate + CoA <=> 3-Hydroxypropionyl-CoA + H2O (R03158, EC 3.1.2.4). Catalysed by 3-hydroxyisobutyryl-CoA hydrolase: Kpol_251p6.
(4) 3-Hydroxypropanoate => 3-Oxopropanoate. Reaction R01608. No gene is listed for this step.
(5) 3-Oxopropanoate => Acetyl-CoA. Reaction R00705 or R00706. No gene is listed for this step.

Reaction sequence 11 (genes listed for only part of it):
(1) Phosphoenolpyruvate => Oxaloacetate. Reaction R00345. No gene is listed for this step.
(2) Oxaloacetate <=> L-Aspartate. L-Aspartate + 2-Oxoglutarate <=> Oxaloacetate + L-Glutamate (R00355, EC 2.6.1.1). Catalysed by aspartate aminotransferase, cytoplasmic: Kpol_1025p18.
(3) L-Aspartate <=> Oxaloacetate. Reaction R00355 (Kpol_1025p18), as in step 2 of reaction sequence 11.
(4) Oxaloacetate => Phosphoenolpyruvate. ATP + Oxaloacetate <=> ADP + Phosphoenolpyruvate + CO2 (R00341, EC 4.1.1.49). Catalysed by phosphoenolpyruvate carboxykinase (ATP): Kpol_1043p75.

Further reactions:
Acetoacetyl-CoA <=> Acetyl-CoA. 2 Acetyl-CoA <=> CoA + Acetoacetyl-CoA (R00238, EC 2.3.1.9). Catalysed by acetyl-CoA C-acetyltransferase: Kpol_1007p15.
Pyruvate => Oxaloacetate. ATP + Pyruvate + HCO3- <=> ADP + Orthophosphate + Oxaloacetate (R00344, EC 6.4.1.1). Catalysed by pyruvate carboxylase: Kpol_461p4, Kpol_534p47.
(S)-Malate <=> Pyruvate. (S)-Malate + NAD+ <=> Pyruvate + CO2 + NADH + H+ (R00214, EC 1.1.1.38). Catalysed by malate dehydrogenase (oxaloacetate-decarboxylating): Kpol_1018p36, Kpol_348p7.
Pyruvate <=> L-Alanine. L-Alanine + 2-Oxoglutarate <=> Pyruvate + L-Glutamate (R00258, EC 2.6.1.2). Catalysed by alanine transaminase: Kpol_392p5, Kpol_543p39.
Acetate => Acetyl-CoA. ATP + Acetate + CoA <=> AMP + Diphosphate + Acetyl-CoA (R00235, EC 6.2.1.1). Catalysed by acetyl-CoA synthetase: Kpol_397p5, Kpol_538p43.
Glycerone => Glycerone phosphate. ATP + Glycerone <=> ADP + Glycerone phosphate (R01011, EC 2.7.1.29). Catalysed by triose/dihydroxyacetone kinase / FAD-AMP lyase (cyclizing): Kpol_520p31.
O-Acetyl-L-serine + Hydrogen sulfide => L-Cysteine. O-Acetyl-L-serine + Hydrogen sulfide <=> L-Cysteine + Acetate (R00897, EC 2.5.1.47). Catalysed by cysteine synthase: Kpol_1025p27; O-acetylhomoserine/O-acetylserine sulfhydrylase: Kpol_1041p44.
D-Ribose 5-phosphate <=> 5-Phospho-alpha-D-ribose 1-diphosphate. ATP + D-Ribose 5-phosphate <=> AMP + 5-Phospho-alpha-D-ribose 1-diphosphate (R01049, EC 2.7.6.1). Catalysed by ribose-phosphate pyrophosphokinase: Kpol_1001p30, Kpol_1045p40, Kpol_1045p45, Kpol_1055p62, Kpol_380p1.
2-Methylcitrate => (Z)-But-2-ene-1,2,3-tricarboxylate. 2-Methylcitrate <=> (Z)-But-2-ene-1,2,3-tricarboxylate + H2O (R04424, EC 4.2.1.79). Catalysed by 2-methylcitrate dehydratase: Kpol_354p5.
Pyruvate => Acetyl-CoA. Pyruvate + CoA + NAD+ <=> Acetyl-CoA + CO2 + NADH + H+ (R00209, EC 1.2.1.104). Catalysed by pyruvate dehydrogenase E1 component subunit alpha: Kpol_1052p41; pyruvate dehydrogenase E1 component subunit beta: Kpol_534p45; dihydrolipoyl dehydrogenase: Kpol_1011p13; pyruvate dehydrogenase E2 component (dihydrolipoyllysine-residue acetyltransferase): Kpol_1039p7.
Butanoyl-CoA => Crotonoyl-CoA. Butanoyl-CoA + FAD <=> FADH2 + Crotonoyl-CoA (R01175, EC 1.3.3.6). Catalysed by acyl-CoA oxidase: Kpol_1035p54.
2-Oxoglutarate => Succinyl-CoA. 2-Oxoglutarate + CoA + NAD+ <=> Succinyl-CoA + CO2 + NADH + H+ (R08549, EC 1.2.1.105). Catalysed by 2-oxoglutarate dehydrogenase E1 component: Kpol_1039p16; dihydrolipoyl dehydrogenase: Kpol_1011p13; 2-oxoglutarate dehydrogenase E2 component (dihydrolipoamide succinyltransferase): Kpol_344p5.
alpha-D-Glucose 6-phosphate <=> beta-D-Fructose 6-phosphate (R02740, EC 5.3.1.9). Catalysed by glucose-6-phosphate isomerase: Kpol_1024p40.
L-Serine => Ammonia + Pyruvate. L-Serine <=> Pyruvate + Ammonia (R00220, EC 4.3.1.17, 4.3.1.19). Catalysed by threonine dehydratase: Kpol_530p16; L-serine/L-threonine ammonia-lyase: Kpol_2002p6.
D-Gluconic acid => 6-Phospho-D-gluconate. ATP + D-Gluconic acid <=> ADP + 6-Phospho-D-gluconate (R01737, EC 2.7.1.12). Catalysed by gluconokinase: Kpol_1031p68.
Formaldehyde => Formate. S-Formylglutathione + H2O <=> Formate + Glutathione (R00527, EC 3.1.2.12). Catalysed by S-formylglutathione hydrolase: Kpol_1066p25.
Formaldehyde => Formate. S-(Hydroxymethyl)glutathione + NAD+ <=> S-Formylglutathione + NADH + H+ (R06983, EC 1.1.1.284). Catalysed by S-(hydroxymethyl)glutathione dehydrogenase / alcohol dehydrogenase: Kpol_530p31.

The pathway described above: Carbon metabolism - Vanderwaltozyma polyspora
KEGG pathway vpo01200
Class: Pathway map

Carbon metabolism is the most basic aspect of life. This map presents an overall view of central carbon metabolism, where the number of carbons is shown for each compound denoted by a circle, excluding a cofactor (CoA, CoM, THF, or THMPT) that is replaced by an asterisk. The map contains carbon utilization pathways of glycolysis (map00010), pentose phosphate pathway (map00030), and citrate cycle (map00020), and six known carbon fixation pathways (map00710 and map00720) as well as some pathways of methane metabolism (map00680). The six carbon fixation pathways are: (1) reductive pentose phosphate cycle (Calvin cycle) in plants and cyanobacteria that perform oxygenic photosynthesis, (2) reductive citrate cycle in photosynthetic green sulfur bacteria and some chemolithoautotrophs, (3) 3-hydroxypropionate bi-cycle in photosynthetic green nonsulfur bacteria, two variants of 4-hydroxybutyrate pathways in Crenarchaeota called (4) hydroxypropionate-hydroxybutyrate cycle and (5) dicarboxylate-hydroxybutyrate cycle, and (6) reductive acetyl-CoA pathway in methanogenic bacteria.

Modules complete in this genome:
Serine biosynthesis, glycerate-3P => serine (M00020)
Citrate cycle, first carbon oxidation, oxaloacetate => 2-oxoglutarate (M00010)
Citrate cycle, second carbon oxidation, 2-oxoglutarate => oxaloacetate (M00011)
Glyoxylate cycle (M00012)
Glycolysis, core module involving three-carbon compounds (M00002)
PRPP biosynthesis, ribose-5P => PRPP (M00005)
Pentose phosphate pathway, oxidative phase, glucose-6P => ribulose-5P (M00006)
Glycolysis (Embden-Meyerhof pathway), glucose => pyruvate (M00001)
Citrate cycle (TCA cycle, Krebs cycle) (M00009)
Glycine cleavage system (M00621)
Pyruvate oxidation, pyruvate => acetyl-CoA (M00307)
